Metabolic pathways - Anoxybacillus flavithermus (part 6 of 7)
KEGG pathway afl01100
Organism: Anoxybacillus flavithermus (Prokaryotes > Bacteria > Bacilli > Anoxybacillus)
Genes are placed on KEGG's reference pathway by orthology. The organism may not use every step.

[Further reactions]
- Folate <=> Tetrahydrofolate. Tetrahydrofolate + 2 NAD+ <=> Folate + 2 NADH + 2 H+ (R00937, EC 1.5.1.3). Catalysed by dihydrofolate reductase: dfrA.
- Tetrahydrofolate <=> 10-Formyltetrahydrofolate. 10-Formyltetrahydrofolate + H2O <=> Formate + Tetrahydrofolate (R00944, EC 3.5.1.10). Catalysed by formyltetrahydrofolate deformylase: Aflv_1435.
- Folinic acid <=> 5,10-Methenyltetrahydrofolate. ATP + Folinic acid + H+ <=> ADP + Orthophosphate + 5,10-Methenyltetrahydrofolate (R02301, EC 6.3.3.2). Catalysed by 5-formyltetrahydrofolate cyclo-ligase: Aflv_0888.
- Tetrahydrofolate <=> 10-Formyltetrahydrofolate. L-Methionyl-tRNA + 10-Formyltetrahydrofolate <=> Tetrahydrofolate + N-Formylmethionyl-tRNA (R03940, EC 2.1.2.9). Catalysed by methionyl-tRNA formyltransferase: fmt (Aflv_1790).
- Tetrahydrofolate <=> 5,10-Methenyltetrahydrofolate. 5'-Phosphoribosylglycinamide + 5,10-Methenyltetrahydrofolate + H2O <=> 5'-Phosphoribosyl-N-formylglycinamide + Tetrahydrofolate (R04326, EC 2.1.2.2). Catalysed by phosphoribosylglycinamide formyltransferase 1: purN.
- Folate <=> Tetrahydrofolate. Tetrahydrofolate + 2 NADP+ <=> Folate + 2 NADPH + 2 H+ (R00940, EC 1.5.1.3). Catalysed by dihydrofolate reductase: dfrA.
- Dihydrofolate <=> Folate. Dihydrofolate + NADP+ <=> Folate + NADPH + H+ (R02236, EC 1.5.1.3). Catalysed by dihydrofolate reductase: dfrA.
- L-Methionine <=> Methanethiol. O-Acetyl-L-homoserine + Methanethiol <=> L-Methionine + Acetate (R00651, EC 2.5.1.49). Catalysed by O-acetylhomoserine (thiol)-lyase: Aflv_2473.
- P1,P4-Bis(5'-adenosyl)tetraphosphate <=> ADP. P1,P4-Bis(5'-adenosyl)tetraphosphate + H2O <=> 2 ADP (R00125, EC 3.6.1.41). Catalysed by bis(5'-nucleosyl)-tetraphosphatase (symmetrical): Aflv_0816.
- Adenosine <=> Adenine. Adenosine + Orthophosphate <=> Adenine + alpha-D-Ribose 1-phosphate (R01561, EC 2.4.2.1). Catalysed by purine-nucleoside phosphorylase: punA; purine-nucleoside phosphorylase: deoD; purine-nucleoside/S-methyl-5'-thioadenosine phosphorylase / adenosine deaminase: Aflv_1818.
- AMP <=> Adenine. AMP + Diphosphate <=> Adenine + 5-Phospho-alpha-D-ribose 1-diphosphate (R00190, EC 2.4.2.7). Catalysed by adenine phosphoribosyltransferase: apt (Aflv_0725).
- dATP <=> dADP. dATP + Pyruvate <=> dADP + Phosphoenolpyruvate (R01138, EC 2.7.1.40). Catalysed by pyruvate kinase: Aflv_0500.
- dADP <=> dAMP. ATP + dAMP <=> ADP + dADP (R01547, EC 2.7.4.3). Catalysed by adenylate kinase: adk.
- dAMP <=> Deoxyadenosine. dAMP + H2O <=> Deoxyadenosine + Orthophosphate (R02088, EC 3.1.3.5). Catalysed by 5'-nucleotidase / UDP-sugar diphosphatase: Aflv_2607.
- Deoxyadenosine <=> Adenine. Deoxyadenosine + Orthophosphate <=> Adenine + 2-Deoxy-D-ribose 1-phosphate (R02557, EC 2.4.2.1). Catalysed by purine-nucleoside phosphorylase: punA; purine-nucleoside phosphorylase: deoD.
- dAMP <=> Deoxyadenosine. ATP + Deoxyadenosine <=> ADP + dAMP (R02089, EC 2.7.1.76). Catalysed by deoxyadenosine/deoxycytidine kinase: dck (Aflv_0014).
- L-Methionine <=> L-Methionine S-oxide. L-Methionine + Thioredoxin disulfide + H2O <=> L-Methionine S-oxide + Thioredoxin (R02025, EC 1.8.4.14). Catalysed by L-methionine (R)-S-oxide reductase: Aflv_0467.
- Cob(I)yrinate a,c diamide <=> Adenosyl cobyrinate a,c diamide. Cob(I)yrinate a,c diamide + ATP <=> Adenosyl cobyrinate a,c diamide + Triphosphate (R05220, EC 2.5.1.17). Catalysed by cob(I)alamin adenosyltransferase: Aflv_1050; cob(I)alamin adenosyltransferase: Aflv_2167.
- 1-(5'-Phosphoribosyl)-5-amino-4-imidazolecarboxamide <=> 5-Amino-4-imidazolecarboxyamide. 1-(5'-Phosphoribosyl)-5-amino-4-imidazolecarboxamide + Diphosphate <=> 5-Amino-4-imidazolecarboxyamide + 5-Phospho-alpha-D-ribose 1-diphosphate (R04378, EC 2.4.2.7). Catalysed by adenine phosphoribosyltransferase: apt.
- Hypoxanthine <=> Adenine. Adenine + H2O <=> Hypoxanthine + Ammonia (R01244, EC 3.5.4.2). Catalysed by adenine deaminase: Aflv_0242, adeC (Aflv_0257).
- Hypoxanthine <=> Deoxyinosine. Deoxyinosine + Orthophosphate <=> Hypoxanthine + 2-Deoxy-D-ribose 1-phosphate (R02748, EC 2.4.2.1). Catalysed by purine-nucleoside phosphorylase: punA; purine-nucleoside phosphorylase: deoD.
- IMP <=> Hypoxanthine. IMP + Diphosphate <=> Hypoxanthine + 5-Phospho-alpha-D-ribose 1-diphosphate (R01132, EC 2.4.2.8). Catalysed by hypoxanthine phosphoribosyltransferase: hprT.
- Dimethylallyl diphosphate <=> tRNA containing 6-isopentenyladenosine. Dimethylallyl diphosphate + tRNA adenine <=> Diphosphate + tRNA containing 6-isopentenyladenosine (R01122, EC 2.5.1.75). Catalysed by tRNA dimethylallyltransferase: miaA (Aflv_1518).
- 3-Methyl-2-oxobutanoic acid <=> L-Valine. L-Valine + H2O + NAD+ <=> 3-Methyl-2-oxobutanoic acid + Ammonia + NADH + H+ (R01434, EC 1.4.1.9). Catalysed by leucine dehydrogenase: bcd (Aflv_0959).
- 3-Methyl-2-oxobutanoic acid <=> [Dihydrolipoyllysine-residue (2-methylpropanoyl)transferase] S-(2-methylpropanoyl)dihydrolipoyllysine. 3-Methyl-2-oxobutanoic acid + Enzyme N6-(lipoyl)lysine <=> [Dihydrolipoyllysine-residue (2-methylpropanoyl)transferase] S-(2-methylpropanoyl)dihydrolipoyllysine + CO2 (R01701, EC 1.2.4.4). Catalysed by 2-oxoisovalerate dehydrogenase E1 component subunit alpha: bkdAA; 2-oxoisovalerate dehydrogenase E1 component subunit beta: bkdAB.
- 2-Oxobutanoate <=> Propanoyl-CoA. 2-Oxobutanoate + CoA <=> Propanoyl-CoA + Formate (R06987, EC 2.3.1.54). Catalysed by formate C-acetyltransferase: Aflv_2793.
- 2-Oxobutanoate <=> 2-(alpha-Hydroxypropyl)thiamine diphosphate. 2-Oxobutanoate + Thiamin diphosphate <=> 2-(alpha-Hydroxypropyl)thiamine diphosphate + CO2 (R10996, EC 1.2.4.4). Catalysed by 2-oxoisovalerate dehydrogenase E1 component subunit alpha: bkdAA; 2-oxoisovalerate dehydrogenase E1 component subunit beta: bkdAB.
- 2-(alpha-Hydroxypropyl)thiamine diphosphate <=> Enzyme N6-(S-propyldihydrolipoyl)lysine. 2-(alpha-Hydroxypropyl)thiamine diphosphate + Enzyme N6-(lipoyl)lysine <=> Enzyme N6-(S-propyldihydrolipoyl)lysine + Thiamin diphosphate (R10997, EC 1.2.4.4). Catalysed by 2-oxoisovalerate dehydrogenase E1 component subunit alpha: bkdAA; 2-oxoisovalerate dehydrogenase E1 component subunit beta: bkdAB.
- (S)-3-Methyl-2-oxopentanoic acid <=> L-Isoleucine. L-Isoleucine + NAD+ + H2O <=> (S)-3-Methyl-2-oxopentanoic acid + Ammonia + NADH + H+ (R02196, EC 1.4.1.9). Catalysed by leucine dehydrogenase: bcd.
- (S)-3-Methyl-2-oxopentanoic acid <=> [Dihydrolipoyllysine-residue (2-methylpropanoyl)transferase] S-(2-methylbutanoyl)dihydrolipoyllysine. (S)-3-Methyl-2-oxopentanoic acid + Enzyme N6-(lipoyl)lysine <=> [Dihydrolipoyllysine-residue (2-methylpropanoyl)transferase] S-(2-methylbutanoyl)dihydrolipoyllysine + CO2 (R04225, EC 1.2.4.4). Catalysed by 2-oxoisovalerate dehydrogenase E1 component subunit alpha: bkdAA; 2-oxoisovalerate dehydrogenase E1 component subunit beta: bkdAB.
- (S)-2-Methylbutanoyl-CoA <=> [Dihydrolipoyllysine-residue (2-methylpropanoyl)transferase] S-(2-methylbutanoyl)dihydrolipoyllysine. (S)-2-Methylbutanoyl-CoA + Enzyme N6-(dihydrolipoyl)lysine <=> CoA + [Dihydrolipoyllysine-residue (2-methylpropanoyl)transferase] S-(2-methylbutanoyl)dihydrolipoyllysine (R03174, EC 2.3.1.168). Catalysed by 2-oxoisovalerate dehydrogenase E2 component (dihydrolipoyl transacylase): bkdB.
- D-Fructose <=> D-Fructose 6-phosphate. ATP + D-Fructose <=> ADP + D-Fructose 6-phosphate (R00760, EC 2.7.1.4). Catalysed by fructokinase: sacK (Aflv_2784).
- D-Fructose 1-phosphate <=> Glycerone phosphate. D-Fructose 1-phosphate <=> Glycerone phosphate + D-Glyceraldehyde (R02568, EC 4.1.2.13). Catalysed by fructose-bisphosphate aldolase, class II: fbaA.
- D-Fructose 1-phosphate <=> D-Fructose 1,6-bisphosphate. ATP + D-Fructose 1-phosphate <=> ADP + D-Fructose 1,6-bisphosphate (R13203, EC 2.7.1.56). Catalysed by 1-phosphofructokinase: fruK (Aflv_1477).
- D-Fructose <=> D-Fructose 1-phosphate. Protein N(pi)-phospho-L-histidine + D-Fructose <=> Protein histidine + D-Fructose 1-phosphate (R03232, EC 2.7.1.202). Catalysed by fructose PTS system EIIBC or EIIC component: fruA (Aflv_1476).
- alpha-D-Glucose <=> beta-D-Glucose (R01602, EC 5.1.3.3). Catalysed by aldose 1-epimerase: galM.
- beta-D-Glucose <=> beta-D-Glucose 6-phosphate. ATP + beta-D-Glucose <=> ADP + beta-D-Glucose 6-phosphate (R01600, EC 2.7.1.2). Catalysed by glucokinase: glcK.
- alpha-D-Glucose <=> Dextrin. Dextrin + H2O <=> D-Glucose + Dextrin (R01791, EC 3.2.1.10). Catalysed by oligo-1,6-glucosidase: malL (Aflv_2271), malL (Aflv_2767).
- alpha-D-Glucose 6-phosphate <=> alpha-D-Glucose. Protein N(pi)-phospho-L-histidine + D-Glucose <=> Protein histidine + alpha-D-Glucose 6-phosphate (R02738, EC 2.7.1.199). Catalysed by sugar PTS system EIIA component: crr (Aflv_2787); glucose PTS system EIICBA or EIICB component: ptsG (Aflv_1941).
- CTP <=> CMP. CTP + H2O <=> CMP + Diphosphate (R00515, EC 3.6.1.-). Catalysed by nucleoside triphosphate pyrophosphatase: maf (Aflv_0634).
- CMP <=> Cytidine. CMP + H2O <=> Cytidine + Orthophosphate (R00511, EC 3.1.3.5). Catalysed by 5'-nucleotidase / UDP-sugar diphosphatase: Aflv_2607.
- Cytidine <=> Uridine. Cytidine + H2O <=> Uridine + Ammonia (R01878, EC 3.5.4.5). Catalysed by cytidine deaminase: cdd (Aflv_2778).
- Cytidine <=> Cytosine. Cytidine + Orthophosphate <=> Cytosine + alpha-D-Ribose 1-phosphate (R02296, EC 2.4.2.2). Catalysed by pyrimidine-nucleoside phosphorylase: Aflv_1000.
- CMP <=> Cytidine. ATP + Cytidine <=> ADP + CMP (R00513, EC 2.7.1.48). Catalysed by uridine kinase: udk (Aflv_0752).
- CMP <=> Cytidine. UTP + Cytidine <=> UDP + CMP (R00516). Catalysed by uridine kinase: udk.
- CMP <=> Cytidine. GTP + Cytidine <=> GDP + CMP (R00517, EC 2.7.1.48). Catalysed by uridine kinase: udk.
- CMP <=> Cytidine. dATP + Cytidine <=> dADP + CMP (R01548). Catalysed by uridine kinase: udk.
- CMP <=> Cytidine. dGTP + Cytidine <=> dGDP + CMP (R02091). Catalysed by uridine kinase: udk.
- CMP <=> Cytidine. dCTP + Cytidine <=> dCDP + CMP (R02371). Catalysed by uridine kinase: udk.
- CMP <=> Cytidine. dUTP + Cytidine <=> dUDP + CMP (R02372). Catalysed by uridine kinase: udk.
- CDP <=> CMP. ATP + CMP <=> ADP + CDP (R00512, EC 2.7.4.25). Catalysed by CMP/dCMP kinase: cmk (Aflv_1077).
- dUDP <=> dUMP. ATP + dUMP <=> ADP + dUDP (R02098, EC 2.7.4.9). Catalysed by dTMP kinase: tmk.
- dUMP <=> dCMP. dCMP + H2O <=> dUMP + Ammonia (R01663, EC 3.5.4.12). Catalysed by dCMP deaminase: comEB (Aflv_0821).
- L-Lysine <=> L-2-Aminoadipate 6-semialdehyde. L-Lysine + NAD+ + H2O <=> L-2-Aminoadipate 6-semialdehyde + NADH + Ammonia + H+ (R00446, EC 1.4.1.18). Catalysed by lysine 6-dehydrogenase: Aflv_1247.
- Glutaryl-CoA <=> Glutaconyl-1-CoA. Glutaryl-CoA + Acceptor <=> Glutaconyl-1-CoA + Reduced acceptor (R05579, EC 1.3.99.32). Catalysed by glutaryl-CoA dehydrogenase (non-decarboxylating): acdA (Aflv_1240).
- L-Serine <=> Dehydroalanine. L-Serine <=> Dehydroalanine + H2O (R00590, EC 4.3.1.17). Catalysed by L-serine dehydratase: sdaAA, sdaAB.
- L-Serine <=> 5,10-Methylenetetrahydromethanopterin. L-Serine + 5,6,7,8-Tetrahydromethanopterin <=> 5,10-Methylenetetrahydromethanopterin + Glycine + H2O (R09099, EC 2.1.2.1). Catalysed by glycine hydroxymethyltransferase: glyA.
- Uroporphyrinogen I <=> Coproporphyrinogen I. Uroporphyrinogen I <=> Coproporphyrinogen I + 4 CO2 (R04972, EC 4.1.1.37). Catalysed by uroporphyrinogen decarboxylase: hemE.
- Heme <=> Heme O. Heme + H2O + trans,trans-Farnesyl diphosphate <=> Heme O + Diphosphate (R07411, EC 2.5.1.141). Catalysed by heme o synthase: ctaB (Aflv_1869).
- Heme O <=> Heme A. Heme O + H2O + 2 Acceptor <=> Heme A + 2 Reduced acceptor (R07412, EC 1.17.99.9). Catalysed by heme a synthase: ctaA (Aflv_1870).
- Hydroxyproline <=> L-1-Pyrroline-3-hydroxy-5-carboxylate. Hydroxyproline + NAD+ <=> L-1-Pyrroline-3-hydroxy-5-carboxylate + NADH + H+ (R03291, EC 1.5.1.2). Catalysed by pyrroline-5-carboxylate reductase: proI.
- Hydroxyproline <=> L-1-Pyrroline-3-hydroxy-5-carboxylate. Hydroxyproline + NADP+ <=> L-1-Pyrroline-3-hydroxy-5-carboxylate + NADPH + H+ (R03293, EC 1.5.1.2). Catalysed by pyrroline-5-carboxylate reductase: proI.
- alpha-D-Ribose 1-phosphate <=> D-Ribose 5-phosphate (R01057, EC 5.4.2.2, 5.4.2.7). Catalysed by phosphoglucomutase: Aflv_2333; phosphopentomutase: drm (Aflv_0998).
- UMP <=> UTP. UTP + H2O <=> UMP + Diphosphate (R00662, EC 3.6.1.-). Catalysed by nucleoside triphosphate pyrophosphatase: maf.
- UMP <=> Uridine. UMP + H2O <=> Uridine + Orthophosphate (R00963, EC 3.1.3.5). Catalysed by 5'-nucleotidase / UDP-sugar diphosphatase: Aflv_2607.
- UMP <=> Uracil. UMP + Diphosphate <=> Uracil + 5-Phospho-alpha-D-ribose 1-diphosphate (R00966, EC 2.4.2.9). Catalysed by uracil phosphoribosyltransferase: upp (Aflv_2712); pyrimidine operon attenuation protein / uracil phosphoribosyltransferase: pyrR (Aflv_1808).
- UMP <=> Uridine. UTP + Uridine <=> UDP + UMP (R00967). Catalysed by uridine kinase: udk.
- UMP <=> Uridine. GTP + Uridine <=> GDP + UMP (R00968, EC 2.7.1.48). Catalysed by uridine kinase: udk.
- UMP <=> Uridine. ITP + Uridine <=> IDP + UMP (R00970). Catalysed by uridine kinase: udk.
- UMP <=> Uridine. dGTP + Uridine <=> dGDP + UMP (R01880). Catalysed by uridine kinase: udk.
- UMP <=> Uridine. dTTP + Uridine <=> dTDP + UMP (R02097). Catalysed by uridine kinase: udk.
- UMP <=> Uridine. dCTP + Uridine <=> dCDP + UMP (R02327). Catalysed by uridine kinase: udk.
- UMP <=> Uridine. dUTP + Uridine <=> dUDP + UMP (R02332). Catalysed by uridine kinase: udk.
- Thiamin diphosphate <=> Thiamin monophosphate. Thiamin diphosphate + H2O <=> Thiamin monophosphate + Orthophosphate (R00615, EC 3.6.1.-). Catalysed by ribosome biogenesis GTPase / thiamine phosphate phosphatase: Aflv_1785.
- Thiamin diphosphate <=> Thiamin triphosphate. Thiamin diphosphate + ADP <=> Thiamin triphosphate + AMP (R11319, EC 2.7.4.3). Catalysed by adenylate kinase: adk.
- Inositol 1-phosphate <=> myo-Inositol. Inositol 1-phosphate + H2O <=> myo-Inositol + Orthophosphate (R01185, EC 3.1.3.25). Catalysed by myo-inositol-1(or 4)-monophosphatase: Aflv_1882.
- Links Menaquinol and Menaquinone. 2 Menaquinol + Oxygen + n H+ <=> 2 Menaquinone + 2 H2O + n H+ (R09492, EC 7.1.1.5). Catalysed by cytochrome aa3-600 menaquinol oxidase subunit II: qoxA (Aflv_0272); cytochrome aa3-600 menaquinol oxidase subunit I: qoxB (Aflv_0273); cytochrome aa3-600 menaquinol oxidase subunit III: qoxC (Aflv_0274); cytochrome aa3-600 menaquinol oxidase subunit IV: qoxD (Aflv_0275).
- 2-Polyprenyl-6-methoxy-1,4-benzoquinone <=> 2-Polyprenyl-3-methyl-6-methoxy-1,4-benzoquinone. 2-Polyprenyl-6-methoxy-1,4-benzoquinone + S-Adenosyl-L-methionine <=> 2-Polyprenyl-3-methyl-6-methoxy-1,4-benzoquinone + S-Adenosyl-L-homocysteine (R08774). Catalysed by demethylmenaquinone methyltransferase / 2-methoxy-6-polyprenyl-1,4-benzoquinol methylase: menH.
- Links Ubiquinol and Ubiquinone. 2 Ubiquinol + Oxygen + 4 H+ <=> 2 Ubiquinone + 2 H2O + 4 H+ (R11325, EC 7.1.1.7). Catalysed by cytochrome bd ubiquinol oxidase subunit I: cydA (Aflv_0386), Aflv_0395; cytochrome bd ubiquinol oxidase subunit II: cydB (Aflv_0385), Aflv_0394.
- L-Homocysteine <=> Hydrogen sulfide. L-Homocysteine + H2O <=> Hydrogen sulfide + Ammonia + 2-Oxobutanoate (R01283, EC 4.4.1.2). Catalysed by cystathionine gamma-lyase / homocysteine desulfhydrase: Aflv_0761.
- meso-2,6-Diaminoheptanedioate <=> UDP-N-acetylmuramoyl-L-alanyl-gamma-D-glutamyl-meso-2,6-diaminopimelate. ATP + UDP-N-acetylmuramoyl-L-alanyl-D-glutamate + meso-2,6-Diaminoheptanedioate <=> ADP + Orthophosphate + UDP-N-acetylmuramoyl-L-alanyl-gamma-D-glutamyl-meso-2,6-diaminopimelate (R02788, EC 6.3.2.13). Catalysed by UDP-N-acetylmuramoyl-L-alanyl-D-glutamate--2,6-diaminopimelate ligase: murE (Aflv_1834).
- UDP-N-acetylmuramoyl-L-alanyl-gamma-D-glutamyl-meso-2,6-diaminopimelate <=> UDP-N-acetylmuramoyl-L-alanyl-D-glutamyl-6-carboxy-L-lysyl-D-alanyl-D-alanine. ATP + UDP-N-acetylmuramoyl-L-alanyl-gamma-D-glutamyl-meso-2,6-diaminopimelate + D-Alanyl-D-alanine <=> ADP + Orthophosphate + UDP-N-acetylmuramoyl-L-alanyl-D-glutamyl-6-carboxy-L-lysyl-D-alanyl-D-alanine (R04617, EC 6.3.2.10). Catalysed by UDP-N-acetylmuramoyl-tripeptide--D-alanyl-D-alanine ligase: murF (Aflv_0193).
- UDP-N-acetylmuramoyl-L-alanyl-D-glutamyl-6-carboxy-L-lysyl-D-alanyl-D-alanine <=> Undecaprenyl-diphospho-N-acetylmuramoyl-L-alanyl-D-glutamyl-meso-2,6-diaminopimeloyl-D-alanyl-D-alanine. UDP-N-acetylmuramoyl-L-alanyl-D-glutamyl-6-carboxy-L-lysyl-D-alanyl-D-alanine + di-trans,poly-cis-Undecaprenyl phosphate <=> UMP + Undecaprenyl-diphospho-N-acetylmuramoyl-L-alanyl-D-glutamyl-meso-2,6-diaminopimeloyl-D-alanyl-D-alanine (R05630, EC 2.7.8.13). Catalysed by phospho-N-acetylmuramoyl-pentapeptide-transferase: mraY (Aflv_1833).
- Undecaprenyl-diphospho-N-acetylmuramoyl-L-alanyl-D-glutamyl-meso-2,6-diaminopimeloyl-D-alanyl-D-alanine <=> Undecaprenyl-diphospho-N-acetylmuramoyl-(N-acetylglucosamine)-L-alanyl-D-glutamyl-meso-2,6-diaminopimeloyl-D-alanyl-D-alanine. Undecaprenyl-diphospho-N-acetylmuramoyl-L-alanyl-D-glutamyl-meso-2,6-diaminopimeloyl-D-alanyl-D-alanine + UDP-N-acetyl-alpha-D-glucosamine <=> Undecaprenyl-diphospho-N-acetylmuramoyl-(N-acetylglucosamine)-L-alanyl-D-glutamyl-meso-2,6-diaminopimeloyl-D-alanyl-D-alanine + UDP (R05032, EC 2.4.1.227). Catalysed by UDP-N-acetylglucosamine--N-acetylmuramyl-(pentapeptide) pyrophosphoryl-undecaprenol N-acetylglucosamine transferase: murG (Aflv_1830).
- Sucrose <=> D-Glucose + D-Fructose. Sucrose + H2O <=> D-Fructose + D-Glucose (R00801, EC 3.2.1.10, 3.2.1.20, 3.2.1.26). Catalysed by oligo-1,6-glucosidase: malL; alpha-glucosidase: Aflv_2187, Aflv_2324; beta-fructofuranosidase: sacA (Aflv_1213), sacA (Aflv_2783).
- alpha,alpha'-Trehalose 6-phosphate <=> D-Glucose. H2O + alpha,alpha'-Trehalose 6-phosphate <=> D-Glucose + D-Glucose 6-phosphate (R00837, EC 3.2.1.93). Catalysed by trehalose-6-phosphate hydrolase: treA (Aflv_1440).
- Cellobiose <=> D-Glucose. Cellobiose + H2O <=> 2 D-Glucose (R00306, EC 3.2.1.21). Catalysed by beta-glucosidase: Aflv_2360.
- Cellodextrin <=> Cellobiose. Cellodextrin + (n-2) H2O <=> (n-2) D-Glucose + Cellobiose (R02887, EC 3.2.1.21). Catalysed by beta-glucosidase: Aflv_2360.
- beta-D-Glucoside <=> D-Glucose. beta-D-Glucoside + H2O <=> D-Glucose + ROH (R03527, EC 3.2.1.21). Catalysed by beta-glucosidase: Aflv_2360.
- D-Glucuronolactone <=> D-Glucarate. D-Glucuronolactone + NAD+ + 2 H2O <=> D-Glucarate + NADH + H+ (R02957, EC 1.2.1.3). Catalysed by aldehyde dehydrogenase (NAD+): Aflv_0271, dhaS.
- 2,5-Dioxopentanoate <=> 2-Oxoglutarate. 2,5-Dioxopentanoate + NAD+ + H2O <=> 2-Oxoglutarate + NADH + H+ (R11768, EC 1.2.1.-). Catalysed by alpha-ketoglutaric semialdehyde dehydrogenase: Aflv_1243, Aflv_1246.
- L-Arabinose <=> L-Ribulose (R01761, EC 5.3.1.4). Catalysed by L-arabinose isomerase: araA (Aflv_0531).
- O-Succinyl-L-homoserine <=> 2-Oxobutanoate. O-Succinyl-L-homoserine + H2O <=> 2-Oxobutanoate + Succinate + Ammonia (R00999, EC 2.5.1.48). Catalysed by cystathionine gamma-synthase: Aflv_2067.
- O-Succinyl-L-homoserine <=> L-Homocysteine. O-Succinyl-L-homoserine + Hydrogen sulfide <=> L-Homocysteine + Succinate (R01288, EC 2.5.1.48). Catalysed by cystathionine gamma-synthase: Aflv_2067.
- Indole-3-acetaldehyde <=> Indole-3-acetate. Indole-3-acetaldehyde + NAD+ + H2O <=> Indole-3-acetate + NADH + H+ (R02678, EC 1.2.1.3). Catalysed by aldehyde dehydrogenase (NAD+): Aflv_0271, dhaS.
- Formylanthranilate <=> Anthranilate. Formylanthranilate + H2O <=> Formate + Anthranilate (R00988, EC 3.5.1.9). Catalysed by arylformamidase: Aflv_0977.
- 3-Hydroxyanthranilate <=> Cinnavalininate. 2 3-Hydroxyanthranilate + 4 Oxygen <=> Cinnavalininate + 2 Superoxide + 2 Hydrogen peroxide + 2 H+ (R02670, EC 1.11.1.21). Catalysed by catalase-peroxidase: Aflv_1200.
- Nicotinate D-ribonucleotide <=> Nicotinate. Nicotinate D-ribonucleotide + Diphosphate + ADP + Orthophosphate <=> Nicotinate + 5-Phospho-alpha-D-ribose 1-diphosphate + ATP + H2O + H+ (R01724, EC 6.3.4.21). Catalysed by nicotinate phosphoribosyltransferase: Aflv_0450.
- Nicotinate D-ribonucleotide <=> Nicotinate D-ribonucleoside. Nicotinate D-ribonucleotide + H2O <=> Nicotinate D-ribonucleoside + Orthophosphate (R03346, EC 3.1.3.5). Catalysed by 5'-nucleotidase / UDP-sugar diphosphatase: Aflv_2607.
- Nicotinate D-ribonucleoside <=> Nicotinate. Nicotinate D-ribonucleoside + Orthophosphate <=> Nicotinate + alpha-D-Ribose 1-phosphate + H+ (R02295, EC 2.4.2.1). Catalysed by purine-nucleoside phosphorylase: punA; purine-nucleoside phosphorylase: deoD.
- NAD+ <=> NADP+. ATP + NAD+ <=> ADP + NADP+ (R00104, EC 2.7.1.23). Catalysed by NAD+ kinase: Aflv_0475, Aflv_2114.
- NAD+ <=> Nicotinamide. NAD+ + Histone N6-acetyl-L-lysine + H2O <=> Nicotinamide + Histone-L-lysine + O-Acetyl-ADP-ribose + H+ (R10633, EC 2.3.1.286). Catalysed by NAD-dependent protein deacetylase/lipoamidase: Aflv_1601.
- NAD+ <=> Nicotinamide. NAD+ + Protein N6-acetyl-L-lysine + H2O <=> Nicotinamide + Protein lysine + O-Acetyl-ADP-ribose + H+ (R10634, EC 2.3.1.286). Catalysed by NAD-dependent protein deacetylase/lipoamidase: Aflv_1601.
- dGDP <=> dGTP. dGTP + Pyruvate <=> dGDP + Phosphoenolpyruvate (R01858, EC 2.7.1.40). Catalysed by pyruvate kinase: Aflv_0500.
- dGDP <=> dGMP. ATP + dGMP <=> ADP + dGDP (R02090, EC 2.7.4.8). Catalysed by guanylate kinase: Aflv_1795.
- dCDP <=> dCMP. ATP + dCMP <=> ADP + dCDP (R01665, EC 2.7.4.25). Catalysed by CMP/dCMP kinase: cmk.
- 4-Methyl-2-oxopentanoate <=> L-Leucine. L-Leucine + H2O + NAD+ <=> 4-Methyl-2-oxopentanoate + Ammonia + NADH + H+ (R01088, EC 1.4.1.9). Catalysed by leucine dehydrogenase: bcd.
- Links Enzyme N6-(lipoyl)lysine + 4-Methyl-2-oxopentanoate and [Dihydrolipoyllysine-residue (2-methylpropanoyl)transferase] S-(3-methylbutanoyl)dihydrolipoyllysine. 4-Methyl-2-oxopentanoate + Enzyme N6-(lipoyl)lysine <=> [Dihydrolipoyllysine-residue (2-methylpropanoyl)transferase] S-(3-methylbutanoyl)dihydrolipoyllysine + CO2 (R01702, EC 1.2.4.4). Catalysed by 2-oxoisovalerate dehydrogenase E1 component subunit alpha: bkdAA; 2-oxoisovalerate dehydrogenase E1 component subunit beta: bkdAB.
- L-Alanine <=> Pyruvate. L-Alanine + NAD+ + H2O <=> Pyruvate + Ammonia + NADH + H+ (R00396, EC 1.4.1.1). Catalysed by alanine dehydrogenase: ald (Aflv_2789).
- L-Alanine <=> D-Alanine (R00401, EC 5.1.1.1). Catalysed by alanine racemase: alr (Aflv_0197).
- N(omega)-Hydroxyarginine <=> Nitric oxide. 2 N(omega)-Hydroxyarginine + Reduced flavodoxin + 2 Oxygen <=> 2 L-Citrulline + 2 Nitric oxide + Oxidized flavodoxin + 2 H2O (R11713, EC 1.14.14.47). Catalysed by nitric-oxide synthase, bacterial: Aflv_0298.
- L-Arginine <=> N(omega)-Hydroxyarginine. 2 L-Arginine + 2 Reduced flavodoxin + 2 Oxygen <=> 2 N(omega)-Hydroxyarginine + 2 Oxidized flavodoxin + 2 H2O (R11712, EC 1.14.14.47). Catalysed by nitric-oxide synthase, bacterial: Aflv_0298.
- L-Citrulline <=> L-Arginine. 2 L-Arginine + 3 Reduced flavodoxin + 4 Oxygen <=> 2 L-Citrulline + 2 Nitric oxide + 3 Oxidized flavodoxin + 4 H2O (R11711, EC 1.14.14.47). Catalysed by nitric-oxide synthase, bacterial: Aflv_0298.
- Indole <=> L-Tryptophan. L-Serine + Indole <=> L-Tryptophan + H2O (R00674, EC 4.2.1.20). Catalysed by tryptophan synthase alpha chain: trpA; tryptophan synthase beta chain: trpB.
- O-Phospho-L-serine <=> L-Cysteine. O-Phospho-L-serine + Hydrogen sulfide <=> L-Cysteine + Orthophosphate (R07274, EC 2.5.1.47). Catalysed by cysteine synthase: cysK, Aflv_1539.
- Thiamine <=> 5-(2-Hydroxyethyl)-4-methylthiazole + 4-Amino-5-hydroxymethyl-2-methylpyrimidine. Thiamine + H2O <=> 4-Amino-5-hydroxymethyl-2-methylpyrimidine + 5-(2-Hydroxyethyl)-4-methylthiazole + H+ (R02133, EC 3.5.99.2). Catalysed by thiaminase (transcriptional activator TenA): tenA (Aflv_2320).
- 4-Amino-5-aminomethyl-2-methylpyrimidine <=> 4-Amino-5-hydroxymethyl-2-methylpyrimidine. 4-Amino-5-aminomethyl-2-methylpyrimidine + H2O <=> 4-Amino-5-hydroxymethyl-2-methylpyrimidine + Ammonia (R09993, EC 3.5.99.2). Catalysed by thiaminase (transcriptional activator TenA): tenA.
- Thymine <=> Thymidine. Thymidine + Orthophosphate <=> Thymine + 2-Deoxy-D-ribose 1-phosphate (R01570, EC 2.4.2.2). Catalysed by pyrimidine-nucleoside phosphorylase: Aflv_1000.
- Thymidine <=> dTMP. ATP + Thymidine <=> ADP + dTMP (R01567, EC 2.7.1.21). Catalysed by thymidine kinase: tdk (Aflv_2723).
- dTTP <=> dTMP. dTTP + H2O <=> dTMP + Diphosphate (R11323, EC 3.6.1.-). Catalysed by nucleoside triphosphate pyrophosphatase: maf.
- Thymidine <=> dTMP. dTMP + H2O <=> Thymidine + Orthophosphate (R01569, EC 3.1.3.5). Catalysed by 5'-nucleotidase / UDP-sugar diphosphatase: Aflv_2607.
- 7,8-Diaminononanoate <=> 8-Amino-7-(carboxyamino)nonanoate. 7,8-Diaminononanoate + CO2 <=> 8-Amino-7-(carboxyamino)nonanoate (R12933, EC 6.3.3.3). Catalysed by dethiobiotin synthetase: bioD.
- 3-Oxopimeloyl-CoA <=> Glutaryl-CoA. 3-Oxopimeloyl-CoA + CoA <=> Glutaryl-CoA + Acetyl-CoA (R05586, EC 2.3.1.16). Catalysed by acetyl-CoA acyltransferase: Aflv_1512, Aflv_2481.
- Biotin <=> Biotinyl-5'-AMP. ATP + Biotin <=> Diphosphate + Biotinyl-5'-AMP (R01074, EC 6.3.4.15). Catalysed by BirA family transcriptional regulator, biotin operon repressor / biotin---[acetyl-CoA-carboxylase] ligase: birA (Aflv_1125).
- Biotinyl-5'-AMP <=> Holo-[carboxylase]. Biotinyl-5'-AMP + Apo-[carboxylase] <=> AMP + Holo-[carboxylase] (R05145, EC 6.3.4.15). Catalysed by BirA family transcriptional regulator, biotin operon repressor / biotin---[acetyl-CoA-carboxylase] ligase: birA.
- HCO3- <=> CO2. HCO3- + H+ <=> CO2 + H2O (R10092, EC 4.2.1.1). Catalysed by carbonic anhydrase: Aflv_0416.
- Starch <=> Dextrin. Starch <=> Dextrin + Maltose (R02112, EC 3.2.1.133). Catalysed by cyclomaltodextrinase / maltogenic alpha-amylase / neopullulanase: Aflv_2192.
- Cyclomaltodextrin <=> Maltodextrin. Cyclomaltodextrin + H2O <=> Maltodextrin (R03122, EC 3.2.1.54). Catalysed by cyclomaltodextrinase / maltogenic alpha-amylase / neopullulanase: Aflv_2192.
- Maltodextrin <=> Maltose. Maltodextrin + H2O <=> Maltose (R11262, EC 3.2.1.133). Catalysed by cyclomaltodextrinase / maltogenic alpha-amylase / neopullulanase: Aflv_2192.
- Maltose <=> D-Glucose. Maltose + H2O <=> 2 D-Glucose (R00028, EC 3.2.1.20). Catalysed by alpha-glucosidase: Aflv_2187, Aflv_2324.
- Tetrahydrobiopterin <=> 7,8-Dihydrobiopterin. Tetrahydrobiopterin + NADP+ <=> 7,8-Dihydrobiopterin + NADPH + H+ (R11765, EC 1.5.1.3). Catalysed by dihydrofolate reductase: dfrA.
- Naringenin <=> Naringenin 7-O-beta-D-glucoside. Naringenin 7-O-beta-D-glucoside + H2O <=> Naringenin + beta-D-Glucose (R13081, EC 3.2.1.21). Catalysed by beta-glucosidase: Aflv_2360.
- (S)-4-Hydroxymandelonitrile <=> Dhurrin. Dhurrin + H2O <=> (S)-4-Hydroxymandelonitrile + beta-D-Glucose (R10035, EC 3.2.1.21). Catalysed by beta-glucosidase: Aflv_2360.
- L-Ribulose 5-phosphate <=> L-Ribulose. ATP + L-Ribulose <=> ADP + L-Ribulose 5-phosphate (R02439, EC 2.7.1.16). Catalysed by L-ribulokinase: araB.
- S-(Hydroxymethyl)glutathione <=> S-Formylglutathione. S-(Hydroxymethyl)glutathione + NAD+ <=> S-Formylglutathione + NADH + H+ (R06983, EC 1.1.1.284). Catalysed by S-(hydroxymethyl)glutathione dehydrogenase / alcohol dehydrogenase: gutB.
- Propanoate <=> Propanoyl-CoA. ATP + Propanoate + CoA <=> AMP + Diphosphate + Propanoyl-CoA (R00925, EC 6.2.1.1). Catalysed by acetyl-CoA synthetase: acsA, Aflv_0474.
- Propanoate <=> Propanoyl phosphate. ATP + Propanoate <=> ADP + Propanoyl phosphate (R01353, EC 2.7.2.1). Catalysed by acetate kinase: ackA.
- D-Tagatose 6-phosphate <=> D-Tagatose 1,6-bisphosphate. D-Tagatose 6-phosphate + ATP <=> D-Tagatose 1,6-bisphosphate + ADP (R03236, EC 2.7.1.11). Catalysed by 6-phosphofructokinase 1: pfkA.
- D-Tagatose 6-phosphate <=> D-Tagatose 1,6-bisphosphate. CTP + D-Tagatose 6-phosphate <=> CDP + D-Tagatose 1,6-bisphosphate (R03237, EC 2.7.1.11). Catalysed by 6-phosphofructokinase 1: pfkA.
- D-Tagatose 6-phosphate <=> D-Tagatose 1,6-bisphosphate. UTP + D-Tagatose 6-phosphate <=> UDP + D-Tagatose 1,6-bisphosphate (R03238, EC 2.7.1.11). Catalysed by 6-phosphofructokinase 1: pfkA.
- D-Tagatose 6-phosphate <=> D-Tagatose 1,6-bisphosphate. ITP + D-Tagatose 6-phosphate <=> IDP + D-Tagatose 1,6-bisphosphate (R03239, EC 2.7.1.11). Catalysed by 6-phosphofructokinase 1: pfkA.
- myo-Inositol 4-phosphate <=> myo-Inositol. myo-Inositol 4-phosphate + H2O <=> myo-Inositol + Orthophosphate (R01186, EC 3.1.3.25). Catalysed by myo-inositol-1(or 4)-monophosphatase: Aflv_1882.
